A KEGG organism pathway
Organism: Sulfitobacter alexandrii (Prokaryotes > Bacteria > Alphaproteobacteria > Sulfitobacter) (part 9 of 9)
Derived from the reference map by orthology, which does not show that the pathway is active here.

[Further reactions]
  4-Hydroxy-2-oxoglutarate <=> Glyoxylate. 4-Hydroxy-2-oxoglutarate <=> Pyruvate + Glyoxylate (R00470, EC 4.1.3.42). Catalysed by 2-dehydro-3-deoxyphosphogluconate aldolase / (4S)-4-hydroxy-2-oxoglutarate aldolase: BOO69_14560.
  ITP <=> IMP. ITP + H2O <=> IMP + Diphosphate (R00720, EC 3.6.1.66). Catalysed by XTP/dITP diphosphohydrolase: BOO69_18030; nucleoside triphosphate diphosphatase: BOO69_10070.
  ITP <=> IDP. ATP + IDP <=> ADP + ITP (R00722, EC 2.7.4.6). Catalysed by nucleoside-diphosphate kinase: BOO69_09960.
  Ethanol <=> Acetaldehyde. Ethanol + NAD+ <=> Acetaldehyde + NADH + H+ (R00754, EC 1.1.1.1). Catalysed by S-(hydroxymethyl)glutathione dehydrogenase / alcohol dehydrogenase: BOO69_04470, BOO69_04745; alcohol dehydrogenase, propanol-preferring: BOO69_07490.
  Sucrose 6'-phosphate <=> UDP-glucose. UDP-glucose + D-Fructose 6-phosphate <=> UDP + Sucrose 6'-phosphate (R00766, EC 2.4.1.14). Catalysed by sucrose-phosphate synthase: BOO69_20920.
  Mannitol <=> D-Fructose. Mannitol + NAD+ <=> D-Fructose + NADH + H+ (R00868, EC 1.1.1.67). Catalysed by mannitol 2-dehydrogenase: BOO69_11725.
  D-Sorbitol <=> D-Fructose. D-Sorbitol + NAD+ <=> D-Fructose + NADH + H+ (R00875, EC 1.1.1.-). Catalysed by galactitol 2-dehydrogenase / sorbitol dehydrogenase: BOO69_11730.
  D-Ribose <=> D-Ribose 5-phosphate. ATP + D-Ribose <=> ADP + D-Ribose 5-phosphate (R01051, EC 2.7.1.15). Catalysed by ribokinase: BOO69_18065.
  ADP-ribose <=> D-Ribose 5-phosphate. ADP-ribose + H2O <=> AMP + D-Ribose 5-phosphate (R01054, EC 3.6.1.13, 3.6.1.-). Catalysed by ADP-ribose diphosphatase: BOO69_09060.
  Butanal <=> Butanoyl-CoA. Butanal + CoA + NAD+ <=> Butanoyl-CoA + NADH + H+ (R01172, EC 1.2.1.10). Catalysed by acetaldehyde dehydrogenase: BOO69_22165.
  O-Acetyl-L-homoserine <=> L-Homocysteine. O-Acetyl-L-homoserine + Hydrogen sulfide <=> L-Homocysteine + Acetate (R01287, EC 2.5.1.49). Catalysed by O-acetylhomoserine (thiol)-lyase: BOO69_12060.
  Acyl-[acyl-carrier protein] <=> trans-2,3-Dehydroacyl-[acyl-carrier protein]. Acyl-[acyl-carrier protein] + NADP+ <=> trans-2,3-Dehydroacyl-[acyl-carrier protein] + NADPH + H+ (R01404, EC 1.3.1.10). Catalysed by enoyl-[acyl-carrier protein] reductase I: BOO69_04520, BOO69_10375.
  5-Methylcytosine <=> Thymine. 5-Methylcytosine + H2O <=> Thymine + Ammonia (R01411, EC 3.5.4.1). Catalysed by cytosine/creatinine deaminase: BOO69_12450, BOO69_13870.
  D-Xylose <=> D-Xylulose (R01432, EC 5.3.1.5). Catalysed by xylose isomerase: BOO69_20615.
  Cob(I)alamin <=> Cobamide coenzyme. ATP + Cob(I)alamin <=> Triphosphate + Cobamide coenzyme (R01492, EC 2.5.1.17). Catalysed by cob(I)alamin adenosyltransferase: BOO69_01810; cob(I)alamin adenosyltransferase: BOO69_00535.
  Deoxycytidine <=> dCMP. dCMP + H2O <=> Deoxycytidine + Orthophosphate (R01664, EC 3.1.3.5, 3.1.3.89). Catalysed by 5'/3'-nucleotidase: BOO69_11115; 5'-nucleotidase: BOO69_17860; 5'-nucleotidase / UDP-sugar diphosphatase: BOO69_04430.
  Pyridoxal <=> Pyridoxamine. Pyridoxamine + H2O + Oxygen <=> Pyridoxal + Ammonia + Hydrogen peroxide (R01710, EC 1.4.3.5). Catalysed by pyridoxamine 5'-phosphate oxidase: BOO69_10370.
  Pyridoxal <=> Pyridoxine. Pyridoxine + Oxygen <=> Pyridoxal + Hydrogen peroxide (R01711, EC 1.4.3.5). Catalysed by pyridoxamine 5'-phosphate oxidase: BOO69_10370.
  (R)-S-Lactoylglutathione <=> (R)-Lactate. (R)-S-Lactoylglutathione + H2O <=> Glutathione + (R)-Lactate (R01736, EC 3.1.2.6). Catalysed by hydroxyacylglutathione hydrolase: BOO69_03920.
  O-Acetyl-L-homoserine <=> L-Homoserine. Acetyl-CoA + L-Homoserine <=> CoA + O-Acetyl-L-homoserine (R01776, EC 2.3.1.31). Catalysed by homoserine O-succinyltransferase/O-acetyltransferase: BOO69_07625.
  D-Glucosamine <=> D-Glucosamine 6-phosphate. ATP + D-Glucosamine <=> ADP + D-Glucosamine 6-phosphate (R01961, EC 2.7.1.8). Catalysed by glucosamine kinase: BOO69_13865.
  O-Acetyl-L-homoserine <=> L-Homocysteine. O-Acetyl-L-homoserine + Thiosulfate + Thioredoxin + H+ <=> L-Homocysteine + Sulfite + Thioredoxin disulfide + Acetate (R02026). Catalysed by cystathionine gamma-synthase: BOO69_11430; O-acetylhomoserine (thiol)-lyase: BOO69_12060.
  Imidazole-4-acetaldehyde <=> Imidazole-4-acetate. Imidazole-4-acetaldehyde + NAD+ + H2O <=> Imidazole-4-acetate + NADH + H+ (R04065, EC 1.2.1.3). Catalysed by aldehyde dehydrogenase (NAD+): BOO69_16395, BOO69_16530.
  Nicotinamide-beta-riboside <=> Nicotinamide. Nicotinamide-beta-riboside + Orthophosphate <=> Nicotinamide + alpha-D-Ribose 1-phosphate (R02294, EC 2.4.2.1). Catalysed by purine-nucleoside phosphorylase: BOO69_13605.
  Nicotinamide-beta-riboside <=> Nicotinamide D-ribonucleotide. Nicotinamide D-ribonucleotide + H2O <=> Nicotinamide-beta-riboside + Orthophosphate (R02323, EC 3.1.3.5). Catalysed by 5'/3'-nucleotidase: BOO69_11115; 5'-nucleotidase / UDP-sugar diphosphatase: BOO69_04430.
  Nicotinamide D-ribonucleotide <=> NAD+. NAD+ + H2O <=> AMP + Nicotinamide D-ribonucleotide (R00103, EC 3.6.1.22, 3.6.1.9). Catalysed by NAD+ diphosphatase: BOO69_15720; nucleoside triphosphate diphosphatase: BOO69_10070.
  Nicotinamide D-ribonucleotide <=> NAD+. ATP + Nicotinamide D-ribonucleotide <=> Diphosphate + NAD+ (R00137, EC 2.7.7.18). Catalysed by nicotinate-nucleotide adenylyltransferase: BOO69_15340.
  Nicotinamide D-ribonucleotide <=> Nicotinate D-ribonucleotide. Nicotinamide D-ribonucleotide + H2O <=> Nicotinate D-ribonucleotide + Ammonia (R02322, EC 3.5.1.42). Catalysed by nicotinamide-nucleotide amidase: BOO69_07710.
  L-Rhamnonate <=> 2-Dehydro-3-deoxy-L-rhamnonate. L-Rhamnonate <=> 2-Dehydro-3-deoxy-L-rhamnonate + H2O (R03774, EC 4.2.1.90). Catalysed by L-rhamnonate dehydratase: BOO69_08965.
  Deoxycytidine <=> Deoxyuridine. Deoxycytidine + H2O <=> Deoxyuridine + Ammonia (R02485, EC 3.5.4.5). Catalysed by cytidine deaminase: BOO69_04255.
  Deoxyuridine <=> dUMP. ATP + Deoxyuridine <=> ADP + dUMP (R02099, EC 2.7.1.21). Catalysed by thymidine kinase: BOO69_04155.
  Deoxyuridine <=> dUMP. dUMP + H2O <=> Deoxyuridine + Orthophosphate (R02102, EC 3.1.3.5, 3.1.3.89). Catalysed by 5'/3'-nucleotidase: BOO69_11115; 5'-nucleotidase: BOO69_17860; 5'-nucleotidase / UDP-sugar diphosphatase: BOO69_04430.
  Deoxyuridine <=> Uracil. Deoxyuridine + Orthophosphate <=> Uracil + 2-Deoxy-D-ribose 1-phosphate (R02484, EC 2.4.2.4, 2.4.2.1). Catalysed by thymidine phosphorylase: BOO69_04260; purine-nucleoside phosphorylase: BOO69_13605.
  (R)-S-Lactoylglutathione <=> Methylglyoxal. (R)-S-Lactoylglutathione <=> Glutathione + Methylglyoxal (R02530, EC 4.4.1.5). Catalysed by lactoylglutathione lyase: BOO69_05365, BOO69_20365.
  beta-D-Fructose 6-phosphate <=> alpha-D-Glucose 6-phosphate. alpha-D-Glucose 6-phosphate <=> beta-D-Fructose 6-phosphate (R02740, EC 5.3.1.9). Catalysed by glucose-6-phosphate isomerase: BOO69_07955.
  2-Deoxy-D-ribose 1-phosphate <=> 2-Deoxy-D-ribose 5-phosphate (R02749, EC 5.4.2.7). Catalysed by phosphopentomutase: BOO69_04265.
  2-Deoxy-D-ribose 5-phosphate <=> D-Glyceraldehyde 3-phosphate. 2-Deoxy-D-ribose 5-phosphate <=> D-Glyceraldehyde 3-phosphate + Acetaldehyde (R01066, EC 4.1.2.4). Catalysed by deoxyribose-phosphate aldolase: BOO69_16390.
  2-Deoxy-D-ribose 5-phosphate <=> Deoxyribose. 2-Deoxy-D-ribose 5-phosphate + ADP <=> Deoxyribose + ATP (R02750, EC 2.7.1.15). Catalysed by ribokinase: BOO69_18065.
  3-Oxoacyl-[acyl-carrier protein] <=> (3R)-3-Hydroxyacyl-[acyl-carrier protein]. (3R)-3-Hydroxyacyl-[acyl-carrier protein] + NADP+ <=> 3-Oxoacyl-[acyl-carrier protein] + NADPH + H+ (R02767, EC 1.1.1.100). Catalysed by 3-oxoacyl-[acyl-carrier protein] reductase: BOO69_02965, BOO69_10690, BOO69_11185, BOO69_11470, fabG, BOO69_20315, BOO69_21300, BOO69_21460, BOO69_21790, BOO69_22130.
  (3R)-3-Hydroxyacyl-[acyl-carrier protein] <=> trans-2,3-Dehydroacyl-[acyl-carrier protein]. (3R)-3-Hydroxyacyl-[acyl-carrier protein] <=> trans-2,3-Dehydroacyl-[acyl-carrier protein] + H2O (R10208, EC 4.2.1.59). Catalysed by 3-hydroxyacyl-[acyl-carrier protein] dehydratase / trans-2-decenoyl-[acyl-carrier protein] isomerase: BOO69_04540; 3-hydroxyacyl-[acyl-carrier-protein] dehydratase: BOO69_09220.
  UDP-N-acetylmuramoyl-L-alanine <=> UDP-N-acetylmuramoyl-L-alanyl-D-glutamate. ATP + UDP-N-acetylmuramoyl-L-alanine + D-Glutamate <=> ADP + Orthophosphate + UDP-N-acetylmuramoyl-L-alanyl-D-glutamate (R02783, EC 6.3.2.9). Catalysed by UDP-N-acetylmuramoylalanine--D-glutamate ligase: BOO69_06180.
  UDP-N-acetylmuramoyl-L-alanyl-gamma-D-glutamyl-L-lysine <=> UDPMurNAc(oyl-L-Ala-D-gamma-Glu-L-Lys-D-Ala-D-Ala). ATP + UDP-N-acetylmuramoyl-L-alanyl-gamma-D-glutamyl-L-lysine + D-Alanyl-D-alanine <=> ADP + Orthophosphate + UDPMurNAc(oyl-L-Ala-D-gamma-Glu-L-Lys-D-Ala-D-Ala) (R04573, EC 6.3.2.10). Catalysed by UDP-N-acetylmuramoyl-tripeptide--D-alanyl-D-alanine ligase: BOO69_06165.
  UDPMurNAc(oyl-L-Ala-D-gamma-Glu-L-Lys-D-Ala-D-Ala) <=> MurAc(oyl-L-Ala-D-gamma-Glu-L-Lys-D-Ala-D-Ala)-diphospho-undecaprenol. UDPMurNAc(oyl-L-Ala-D-gamma-Glu-L-Lys-D-Ala-D-Ala) + di-trans,poly-cis-Undecaprenyl phosphate <=> UMP + MurAc(oyl-L-Ala-D-gamma-Glu-L-Lys-D-Ala-D-Ala)-diphospho-undecaprenol (R05629, EC 2.7.8.13). Catalysed by phospho-N-acetylmuramoyl-pentapeptide-transferase: BOO69_06170.
  MurAc(oyl-L-Ala-D-gamma-Glu-L-Lys-D-Ala-D-Ala)-diphospho-undecaprenol <=> Undecaprenyl-diphospho-N-acetylmuramoyl-(N-acetylglucosamine)-L-alanyl-gamma-D-glutamyl-L-lysyl-D-alanyl-D-alanine. MurAc(oyl-L-Ala-D-gamma-Glu-L-Lys-D-Ala-D-Ala)-diphospho-undecaprenol + UDP-N-acetyl-alpha-D-glucosamine <=> Undecaprenyl-diphospho-N-acetylmuramoyl-(N-acetylglucosamine)-L-alanyl-gamma-D-glutamyl-L-lysyl-D-alanyl-D-alanine + UDP (R05662, EC 2.4.1.227). Catalysed by UDP-N-acetylglucosamine--N-acetylmuramyl-(pentapeptide) pyrophosphoryl-undecaprenol N-acetylglucosamine transferase: BOO69_06200.
  XTP <=> Xanthosine 5'-phosphate. XTP + H2O <=> Xanthosine 5'-phosphate + Diphosphate (R02720, EC 3.6.1.66). Catalysed by XTP/dITP diphosphohydrolase: BOO69_18030.
  Pantetheine <=> Pantetheine 4'-phosphate. ATP + Pantetheine <=> ADP + Pantetheine 4'-phosphate (R02971, EC 2.7.1.33). Catalysed by type III pantothenate kinase: BOO69_06695.
  UDP-N-acetylmuramoyl-L-alanine <=> UDP-N-acetylmuramate. ATP + UDP-N-acetylmuramate + L-Alanine <=> ADP + Orthophosphate + UDP-N-acetylmuramoyl-L-alanine (R03193, EC 6.3.2.8). Catalysed by UDP-N-acetylmuramate--alanine ligase: BOO69_06205.
  O-Acetyl-L-homoserine <=> L-Cystathionine. O-Acetyl-L-homoserine + L-Cysteine <=> L-Cystathionine + Acetate (R03217, EC 2.5.1.48). Catalysed by cystathionine gamma-synthase: BOO69_11430.
  4-Trimethylammoniobutanal <=> 4-Trimethylammoniobutanoate. 4-Trimethylammoniobutanal + NAD+ + H2O <=> 4-Trimethylammoniobutanoate + NADH + H+ (R03283, EC 1.2.1.3). Catalysed by aldehyde dehydrogenase (NAD+): BOO69_16395, BOO69_16530.
  2-Carboxy-2,5-dihydro-5-oxofuran-2-acetate <=> 3-Carboxy-cis,cis-muconate (R03307, EC 5.5.1.2). Catalysed by 3-carboxy-cis,cis-muconate cycloisomerase: BOO69_04480.
  3-Carboxy-cis,cis-muconate <=> 3,4-Dihydroxybenzoate. 3,4-Dihydroxybenzoate + Oxygen <=> 3-Carboxy-cis,cis-muconate (R01631, EC 1.13.11.3). Catalysed by protocatechuate 3,4-dioxygenase, alpha subunit: BOO69_18090; protocatechuate 3,4-dioxygenase, beta subunit: BOO69_18085.
  3-(2,3-Dihydroxyphenyl)propanoate <=> 2-Hydroxy-6-oxonona-2,4-diene-1,9-dioate. 3-(2,3-Dihydroxyphenyl)propanoate + Oxygen <=> 2-Hydroxy-6-oxonona-2,4-diene-1,9-dioate (R04376, EC 1.13.11.16). Catalysed by 2,3-dihydroxyphenylpropionate 1,2-dioxygenase: BOO69_22190.
  L-Hydroxylysine <=> 5-Phosphooxy-L-lysine. GTP + L-Hydroxylysine <=> GDP + 5-Phosphooxy-L-lysine (R03378, EC 2.7.1.81). Catalysed by hydroxylysine kinase: BOO69_14270.
  2-Carboxy-2,5-dihydro-5-oxofuran-2-acetate <=> 2-Oxo-2,3-dihydrofuran-5-acetate. 2-Carboxy-2,5-dihydro-5-oxofuran-2-acetate <=> 2-Oxo-2,3-dihydrofuran-5-acetate + CO2 (R03470, EC 4.1.1.44). Catalysed by 4-carboxymuconolactone decarboxylase: BOO69_06660, BOO69_07355, BOO69_18080, BOO69_18795.
  2',3'-Cyclic AMP <=> 3'-AMP. 2',3'-Cyclic AMP + H2O <=> 3'-AMP (R03537, EC 3.1.4.16). Catalysed by 2',3'-cyclic-nucleotide 2'-phosphodiesterase: BOO69_05030.
  3'-AMP <=> Adenosine. 3'-AMP + H2O <=> Adenosine + Orthophosphate (R01562, EC 3.1.3.6). Catalysed by 5'/3'-nucleotidase: BOO69_11115.
  2',3'-Cyclic UMP <=> 3'-UMP. 2',3'-Cyclic UMP + H2O <=> 3'-UMP (R03538, EC 3.1.4.16). Catalysed by 2',3'-cyclic-nucleotide 2'-phosphodiesterase: BOO69_05030.
  3'-UMP <=> Uridine. 3'-UMP + H2O <=> Uridine + Orthophosphate (R01877, EC 3.1.3.6). Catalysed by 5'/3'-nucleotidase: BOO69_11115.
  Carbamate <=> Carbamoyl phosphate. ATP + Carbamate <=> ADP + Carbamoyl phosphate (R01395, EC 6.3.5.5). Catalysed by carbamoyl-phosphate synthase large subunit: BOO69_04170; carbamoyl-phosphate synthase small subunit: BOO69_06060.
  L-Selenocysteine <=> L-Alanine + Hydrogen selenide. L-Selenocysteine + Reduced acceptor <=> Hydrogen selenide + L-Alanine + Acceptor (R03599, EC 4.4.1.16). Catalysed by cysteine desulfurase / selenocysteine lyase: BOO69_08135.
  Hydrogen selenide <=> Selenophosphoric acid. ATP + Hydrogen selenide + H2O <=> AMP + Selenophosphoric acid + Orthophosphate (R03595, EC 2.7.9.3). Catalysed by selenide, water dikinase: BOO69_01325.
  Selenophosphoric acid <=> L-Selenocysteinyl-tRNA(Sec). L-Seryl-tRNA(Sec) + Selenophosphoric acid <=> L-Selenocysteinyl-tRNA(Sec) + Orthophosphate (R08219, EC 2.9.1.1). Catalysed by L-seryl-tRNA(Ser) seleniumtransferase: BOO69_10980.
  Phylloquinone <=> Phylloquinol. Phylloquinone + NADH + H+ <=> Phylloquinol + NAD+ (R03816, EC 1.6.5.2). Catalysed by NAD(P)H dehydrogenase (quinone): BOO69_15525; NAD(P)H dehydrogenase (quinone): BOO69_21065.
  Glutaminyl-tRNA <=> L-Glutamyl-tRNA(Gln). Glutaminyl-tRNA + L-Glutamate + Orthophosphate + ADP <=> L-Glutamyl-tRNA(Gln) + L-Glutamine + ATP + H2O (R03905, EC 6.3.5.7). Catalysed by aspartyl-tRNA(Asn)/glutamyl-tRNA(Gln) amidotransferase subunit A: BOO69_16645, BOO69_18835; aspartyl-tRNA(Asn)/glutamyl-tRNA(Gln) amidotransferase subunit B: gatB (BOO69_06355).
  2',3'-Cyclic CMP <=> 3'-CMP. 2',3'-Cyclic CMP + H2O <=> 3'-CMP (R03929, EC 3.1.4.16). Catalysed by 2',3'-cyclic-nucleotide 2'-phosphodiesterase: BOO69_05030.
  3'-CMP <=> Cytidine. 3'-CMP + H2O <=> Cytidine + Orthophosphate (R02370, EC 3.1.3.6). Catalysed by 5'/3'-nucleotidase: BOO69_11115.
  2-Hydroxyglutarate <=> 2-Hydroxyglutaryl-CoA. Acetyl-CoA + 2-Hydroxyglutarate <=> Acetate + 2-Hydroxyglutaryl-CoA (R04000, EC 2.8.3.12). Catalysed by glutaconate CoA-transferase, subunit A: BOO69_21360; glutaconate CoA-transferase, subunit B: BOO69_21365.
  3-Hydroxyisovaleryl-CoA <=> 3-Methylcrotonyl-CoA. 3-Hydroxyisovaleryl-CoA <=> 3-Methylcrotonyl-CoA + H2O (R04137, EC 4.2.1.17). Catalysed by 3-hydroxyacyl-CoA dehydrogenase / enoyl-CoA hydratase / 3-hydroxybutyryl-CoA epimerase: BOO69_04340, BOO69_15080.
  (2S,3S)-3-Hydroxy-2-methylbutanoyl-CoA <=> 2-Methylacetoacetyl-CoA. (2S,3S)-3-Hydroxy-2-methylbutanoyl-CoA + NAD+ <=> 2-Methylacetoacetyl-CoA + NADH + H+ (R04203, EC 1.1.1.35). Catalysed by 3-hydroxyacyl-CoA dehydrogenase / enoyl-CoA hydratase / 3-hydroxybutyryl-CoA epimerase: BOO69_04340, BOO69_15080.
  (2S,3S)-3-Hydroxy-2-methylbutanoyl-CoA <=> 2-Methylbut-2-enoyl-CoA. (2S,3S)-3-Hydroxy-2-methylbutanoyl-CoA <=> 2-Methylbut-2-enoyl-CoA + H2O (R04204, EC 4.2.1.17). Catalysed by 3-hydroxyacyl-CoA dehydrogenase / enoyl-CoA hydratase / 3-hydroxybutyryl-CoA epimerase: BOO69_04340, BOO69_15080.
  2-Methylbut-2-enoyl-CoA <=> (S)-2-Methylbutanoyl-CoA. (S)-2-Methylbutanoyl-CoA + Acceptor <=> 2-Methylbut-2-enoyl-CoA + Reduced acceptor (R03172, EC 1.3.8.7). Catalysed by acyl-CoA dehydrogenase: BOO69_02430, BOO69_03235, BOO69_10915, BOO69_17785, BOO69_20770, BOO69_21180, BOO69_21345, BOO69_21415, BOO69_21550, BOO69_21615, BOO69_21650, BOO69_21815.
  3-(3-Hydroxyphenyl)propanoic acid <=> 3-(2,3-Dihydroxyphenyl)propanoate. 3-(3-Hydroxyphenyl)propanoic acid + Oxygen + NADH + H+ <=> 3-(2,3-Dihydroxyphenyl)propanoate + H2O + NAD+ (R06786, EC 1.14.13.127). Catalysed by 3-(3-hydroxy-phenyl)propionate hydroxylase: BOO69_03345.
  Phenylpropanoate <=> cis-3-(Carboxy-ethyl)-3,5-cyclo-hexadiene-1,2-diol. Phenylpropanoate + Oxygen + NADH + H+ <=> cis-3-(Carboxy-ethyl)-3,5-cyclo-hexadiene-1,2-diol + NAD+ (R06782, EC 1.14.12.19). Catalysed by 3-phenylpropionate/trans-cinnamate dioxygenase ferredoxin reductase component: BOO69_01085.
  5-Hydroxyindoleacetaldehyde <=> 5-Hydroxyindoleacetate. 5-Hydroxyindoleacetaldehyde + NAD+ + H2O <=> 5-Hydroxyindoleacetate + H+ + NADH (R04903, EC 1.2.1.3). Catalysed by aldehyde dehydrogenase (NAD+): BOO69_16395, BOO69_16530.
  5-Hydroxykynurenamine <=> 5-Hydroxykynurenine. 5-Hydroxykynurenamine + CO2 <=> 5-Hydroxykynurenine (R04909, EC 4.1.1.28). Catalysed by aromatic-L-amino-acid/L-tryptophan decarboxylase: BOO69_10945.
  L-Selenocysteine <=> L-Selenocystathionine. O-Phosphorylhomoserine + L-Selenocysteine <=> L-Selenocystathionine + Orthophosphate (R04944, EC 2.5.1.48). Catalysed by cystathionine gamma-synthase: BOO69_11430.
  L-Selenocystathionine <=> Selenohomocysteine. L-Selenocystathionine + H2O <=> Selenohomocysteine + Ammonia + Pyruvate (R04941, EC 4.4.1.13). Catalysed by cysteine-S-conjugate beta-lyase: BOO69_01585.
  Selenohomocysteine <=> L-Selenomethionine. Selenohomocysteine + 5-Methyltetrahydropteroyltri-L-glutamate <=> L-Selenomethionine + Tetrahydropteroyltri-L-glutamate (R09365, EC 2.1.1.13). Catalysed by 5-methyltetrahydrofolate--homocysteine methyltransferase: BOO69_07465, BOO69_08775.
  L-Selenomethionine <=> Selenomethionyl-tRNA(Met). ATP + L-Selenomethionine + tRNA(Met) <=> AMP + Diphosphate + Selenomethionyl-tRNA(Met) (R04773, EC 6.1.1.10). Catalysed by methionyl-tRNA synthetase: BOO69_12420.
  L-Selenocysteine <=> L-Selenocystathionine. O-Succinyl-L-homoserine + L-Selenocysteine <=> L-Selenocystathionine + Succinate (R04946, EC 2.5.1.48). Catalysed by cystathionine gamma-synthase: BOO69_11430.
  2',3'-Cyclic GMP <=> Guanosine 3'-phosphate. 2',3'-Cyclic GMP + H2O <=> Guanosine 3'-phosphate (R05135, EC 3.1.4.16). Catalysed by 2',3'-cyclic-nucleotide 2'-phosphodiesterase: BOO69_05030.
  Guanosine 3'-phosphate <=> Guanosine. Guanosine 3'-phosphate + H2O <=> Guanosine + Orthophosphate (R02148, EC 3.1.3.6). Catalysed by 5'/3'-nucleotidase: BOO69_11115.
  trans-3-Chloroacrylic acid <=> trans-3-Chloroallyl aldehyde. trans-3-Chloroallyl aldehyde + H2O <=> trans-3-Chloroacrylic acid + 2 H+ (R05237, EC 1.2.1.3). Catalysed by aldehyde dehydrogenase (NAD+): BOO69_16395, BOO69_16530.
  trans-3-Chloroallyl aldehyde <=> trans-3-Chloro-2-propene-1-ol. trans-3-Chloro-2-propene-1-ol + NAD+ <=> trans-3-Chloroallyl aldehyde + NADH + H+ (R05233, EC 1.1.1.1). Catalysed by S-(hydroxymethyl)glutathione dehydrogenase / alcohol dehydrogenase: BOO69_04470, BOO69_04745; alcohol dehydrogenase, propanol-preferring: BOO69_07490.
  cis-3-Chloroacrylic acid <=> cis-3-Chloroallyl aldehyde. cis-3-Chloroallyl aldehyde + H2O <=> cis-3-Chloroacrylic acid + 2 H+ (R05238, EC 1.2.1.3). Catalysed by aldehyde dehydrogenase (NAD+): BOO69_16395, BOO69_16530.
  cis-3-Chloroallyl aldehyde <=> cis-3-Chloro-2-propene-1-ol. cis-3-Chloro-2-propene-1-ol + NAD+ <=> cis-3-Chloroallyl aldehyde + NADH + H+ (R05234, EC 1.1.1.1). Catalysed by S-(hydroxymethyl)glutathione dehydrogenase / alcohol dehydrogenase: BOO69_04470, BOO69_04745; alcohol dehydrogenase, propanol-preferring: BOO69_07490.
  Chloroacetic acid <=> Chloroacetaldehyde. Chloroacetaldehyde + NAD+ + H2O <=> Chloroacetic acid + NADH + H+ (R05286, EC 1.2.1.3). Catalysed by aldehyde dehydrogenase (NAD+): BOO69_16395, BOO69_16530.
  Chloroacetic acid <=> Glycolate. Chloroacetic acid + H2O <=> Glycolate + Hydrochloric acid (R05287, EC 3.8.1.2, 3.8.1.3). Catalysed by 2-haloacid dehalogenase: BOO69_04500; haloacetate dehalogenase: BOO69_09885.
  Adipyl-CoA <=> 5-Carboxy-2-pentenoyl-CoA. Adipyl-CoA + FAD <=> 5-Carboxy-2-pentenoyl-CoA + FADH2 (R06943, EC 1.3.99.-). Catalysed by acyl-CoA dehydrogenase: BOO69_22505.
  4-Chlorocatechol <=> 5-Chloro-2-hydroxymuconic semialdehyde. 4-Chlorocatechol + Oxygen <=> 5-Chloro-2-hydroxymuconic semialdehyde (R05406, EC 1.13.11.2). Catalysed by catechol 2,3-dioxygenase: BOO69_16090.
  Cobalt-precorrin 3 <=> Cobalt-precorrin 4. Cobalt-precorrin 3 + S-Adenosyl-L-methionine <=> Cobalt-precorrin 4 + S-Adenosyl-L-homocysteine (R05809, EC 2.1.1.131). Catalysed by precorrin-3B C17-methyltransferase / cobalt-factor III methyltransferase: BOO69_17200.
  L-Allothreonine <=> Glycine. L-Allothreonine <=> Glycine + Acetaldehyde (R06171, EC 4.1.2.48). Catalysed by threonine aldolase: BOO69_03985, BOO69_13310.
  Chlorophyll b <=> Chlorophyllide b. Chlorophyllide b + Phytyl diphosphate <=> Chlorophyll b + Diphosphate (R09067, EC 2.5.1.62). Catalysed by chlorophyll/bacteriochlorophyll a synthase: BOO69_19345.
  (S)-2-Aminobutanoate <=> 2-Oxobutanoate. (S)-2-Aminobutanoate + 2-Oxoglutarate <=> 2-Oxobutanoate + L-Glutamate (R10991, EC 2.6.1.42). Catalysed by branched-chain amino acid aminotransferase: BOO69_00510, BOO69_13510, BOO69_14690.
  (S)-2-Aminobutanoate <=> gamma-L-Glutamyl-L-2-aminobutyrate. ATP + L-Glutamate + (S)-2-Aminobutanoate <=> ADP + Orthophosphate + gamma-L-Glutamyl-L-2-aminobutyrate (R10993, EC 6.3.2.2). Catalysed by glutamate---cysteine ligase: BOO69_03485.
  gamma-L-Glutamyl-L-2-aminobutyrate <=> Ophthalmate. ATP + gamma-L-Glutamyl-L-2-aminobutyrate + Glycine <=> ADP + Orthophosphate + Ophthalmate (R10994, EC 6.3.2.3). Catalysed by glutathione synthase: BOO69_15970.
  H. pylori KDO2-lipid IVA <=> Stearoyl-KDO2-lipid IVA. Octadecanoyl-[acyl-carrier protein] + H. pylori KDO2-lipid IVA <=> Stearoyl-KDO2-lipid IVA + Acyl-carrier protein (R12193, EC 2.3.1.-). Catalysed by Kdo2-lipid IVA lauroyltransferase/acyltransferase: BOO69_11455.
  Acyl-[acyl-carrier protein] <=> Acyl phosphate. Acyl-[acyl-carrier protein] + Orthophosphate <=> Acyl phosphate + Acyl-carrier protein (R12240, EC 2.3.1.274). Catalysed by phosphate acyltransferase: BOO69_10200.
  Acyl-[acyl-carrier protein] + Malonyl-[acyl-carrier protein] <=> 3-Oxoacyl-[acyl-carrier protein] + CO2 + Acyl-carrier protein (R02768, EC 2.3.1.179, 2.3.1.41). Catalysed by 3-oxoacyl-[acyl-carrier-protein] synthase I: BOO69_04525; 3-oxoacyl-[acyl-carrier-protein] synthase II: BOO69_10670, BOO69_14170.

[Other genes on the map]
  BOO69_03030: cytochrome-c oxidase, cbb3-type subunit I [K00404; EC 7.1.1.9]
  BOO69_03035: cytochrome-c oxidase, cbb3-type subunit II [K00405]
  BOO69_03045: cytochrome-c oxidase, cbb3-type subunit III [K00406]
  BOO69_03040: hypothetical protein [K00407]
  BOO69_00580: ubiquinol-cytochrome c reductase iron-sulfur subunit [K00411; EC 7.1.1.8]
  BOO69_00585: cytochrome b [K00412]
  BOO69_00590: cytochrome c1 [K00413]
  BOO69_01525: ATP F0F1 synthase subunit B' [K02109]
  BOO69_03945: F0F1 ATP synthase subunit alpha [K02111; EC 7.1.2.2, 7.2.2.1]
  BOO69_03955: F0F1 ATP synthase subunit beta [K02112; EC 7.1.2.2, 7.2.2.1]
  BOO69_03940: ATP synthase F1 subunit delta [K02113]
  BOO69_03960: ATP synthase F1 subunit epsilon [K02114]
  BOO69_03950: F0F1 ATP synthase subunit gamma [K02115]
  BOO69_12835: cytochrome c oxidase assembly protein [K02258]
  BOO69_11970: cytochrome c oxidase subunit I [K02274; EC 7.1.1.9]
  BOO69_12850: cytochrome c oxidase subunit II [K02275; EC 7.1.1.9]
  BOO69_12830: cytochrome c oxidase subunit 3 [K02276; EC 7.1.1.9]
  BOO69_11680: cytochrome o ubiquinol oxidase subunit III [K02299]
  BOO69_11675: cytochrome o ubiquinol oxidase subunit IV [K02300]
  BOO69_06155: cell division protein FtsI [K03587; EC 3.4.16.4]
  BOO69_00355: monofunctional biosynthetic peptidoglycan transglycosylase [K03814; EC 2.4.99.28]
  BOO69_09815: penicillin-binding protein [K05366; EC 2.4.99.28, 3.4.16.4]
  BOO69_17080: penicillin-binding protein 1C [K05367; EC 2.4.99.28]
  BOO69_15905: penicillin-binding protein 2 [K05515; EC 3.4.16.4]
  BOO69_11245: D-alanyl-D-alanine carboxypeptidase [K07258; EC 3.4.16.4]
  BOO69_15665: D-alanyl-D-alanine carboxypeptidase [K07258; EC 3.4.16.4]
  BOO69_15330: D-alanyl-D-alanine carboxypeptidase/D-alanyl-D-alanine-endopeptidase [K07259; EC 3.4.16.4, 3.4.21.-]
  BOO69_15695: cytochrome c family protein [K08738]
  BOO69_18785: cytochrome c oxidase subunit I [K15408; EC 7.1.1.9]

Name of this pathway: Metabolic pathways - Sulfitobacter alexandrii
KEGG pathway suam01100

[Modules complete in this genome]
  Valine/isoleucine biosynthesis, pyruvate => valine / 2-oxobutanoate => isoleucine (M00019)
  Serine biosynthesis, glycerate-3P => serine (M00020)
  Cysteine biosynthesis, serine => cysteine (M00021)
  Shikimate pathway, phosphoenolpyruvate + erythrose-4P => chorismate (M00022)
  Tryptophan biosynthesis, chorismate => tryptophan (M00023)
  C10-C20 isoprenoid biosynthesis, bacteria (M00364)
  Ornithine biosynthesis, glutamate => ornithine (M00028)
  Pyrimidine degradation, uracil => beta-alanine, thymine => 3-aminoisobutanoate (M00046)
  De novo purine biosynthesis, PRPP + glutamine => IMP (M00048)
  Adenine ribonucleotide biosynthesis, IMP => ADP,ATP (M00049)
  Guanine ribonucleotide biosynthesis, IMP => GDP,GTP (M00050)
  Pyrimidine ribonucleotide biosynthesis, UMP => UDP/UTP,CDP/CTP (M00052)
  Cytochrome c oxidase, cbb3-type (M00156)
  Polyamine biosynthesis, arginine => ornithine => putrescine (M00134)
  Ectoine biosynthesis, aspartate => ectoine (M00033)
  beta-Oxidation, acyl-CoA synthesis (M00086)
  C1-unit interconversion, prokaryotes (M00140)
  Histidine degradation, histidine => N-formiminoglutamate => glutamate (M00045)
  NADH:quinone oxidoreductase, prokaryotes (M00144)
  Succinate dehydrogenase, prokaryotes (M00149)
  Citrate cycle, first carbon oxidation, oxaloacetate => 2-oxoglutarate (M00010)
  Citrate cycle, second carbon oxidation, 2-oxoglutarate => oxaloacetate (M00011)
  Glycolysis, core module involving three-carbon compounds (M00002)
  Gluconeogenesis, oxaloacetate => fructose-6P (M00003)
  PRPP biosynthesis, ribose-5P => PRPP (M00005)
  Pentose phosphate pathway, oxidative phase, glucose-6P => ribulose-5P (M00006)
  NAD biosynthesis, aspartate => quinolinate => NAD (M00115)
  Glutathione biosynthesis, glutamate => glutathione (M00118)
  Pentose phosphate pathway, non-oxidative phase, fructose-6P => ribose-5P (M00007)
  Entner-Doudoroff pathway, glucose-6P => glyceraldehyde-3P + pyruvate (M00008)
  Citrate cycle (TCA cycle, Krebs cycle) (M00009)
  Proline biosynthesis, glutamate => proline (M00015)
  Lysine biosynthesis, succinyl-DAP pathway, aspartate => lysine (M00016)
  Methionine biosynthesis, aspartate => homoserine => methionine (M00017)
  Coenzyme A biosynthesis, pantothenate => CoA (M00120)
  Ethylmalonyl pathway (M00373)
  C5 isoprenoid biosynthesis, non-mevalonate pathway (M00096)
  Lycopene biosynthesis, geranylgeranyl-PP => lycopene (M00097)
  Propanoyl-CoA metabolism, propanoyl-CoA => succinyl-CoA (M00741)
  Trans-cinnamate degradation, trans-cinnamate => acetyl-CoA (M00545)
  Cytochrome bc1 complex respiratory unit (M00151)
  Cytochrome c oxidase, prokaryotes (M00155)
  Betaine biosynthesis, choline => betaine (M00555)
  Glycine cleavage system (M00621)
  Cytochrome o ubiquinol oxidase (M00417)
  Isoleucine biosynthesis, threonine => 2-oxobutanoate => isoleucine (M00570)
  F-type ATPase, prokaryotes and chloroplasts (M00157)
  Leucine biosynthesis, 2-oxoisovalerate => 2-oxoisocaproate (M00432)
  Fatty acid biosynthesis, initiation (M00082)
  Fatty acid biosynthesis, elongation (M00083)
  Pyruvate oxidation, pyruvate => acetyl-CoA (M00307)
  beta-Oxidation (M00087)
  Phosphatidylcholine (PC) biosynthesis, PE => PC (M00091)
  Phosphatidylethanolamine (PE) biosynthesis, PA => PS => PE (M00093)
  Arginine biosynthesis, ornithine => arginine (M00844)
  dTDP-L-Rha biosynthesis, Glc-1P => dTDP-L-Rha (M00793)
  Lipoic acid biosynthesis, plants and bacteria, octanoyl-ACP => dihydrolipoyl-E2/H (M00881)
  Proline degradation, proline => glutamate (M00970)
  Lysine degradation, bacteria, L-lysine => glutarate => succinate/acetyl-CoA (M00957)
  Guanine ribonucleotide degradation, GMP => Urate (M00959)
  Cobalamin biosynthesis, aerobic, uroporphyrinogen III => precorrin 2 => cobyrinate a,c-diamide (M00925)
  UDP-GlcNAc biosynthesis, prokaryotes, Fru-6P => UDP-GlcNAc (M00909)
  Adenine ribonucleotide degradation, AMP => Urate (M00958)
  Ectoine degradation, ectoine => aspartate (M00919)
  UDP-MurNAc biosynthesis, Fru-6P => UDP-MurNAc (M00995)
  Spirilloxanthin biosynthesis, bacteria, lycopene => spirilloxanthin (M01039)
  UDP-GlcA/GalA biosynthesis, UDP-Glc => UDP-GlcA => UDP-GalA (M00999)
  GDP-L-Col biosynthesis, GDP-Man => GDP-L-Col (M01017)
  GDP-Man biosynthesis, Fru-6P => GDP-Man (M01000)

[Related pathways]
  Glycolysis / Gluconeogenesis; Citrate cycle (TCA cycle); Pentose phosphate pathway; Pentose and glucuronate interconversions; Fructose and mannose metabolism; Galactose metabolism; Ascorbate and aldarate metabolism; Fatty acid biosynthesis; Fatty acid degradation; Secondary bile acid biosynthesis; Ubiquinone and other terpenoid-quinone biosynthesis; Oxidative phosphorylation; Arginine biosynthesis; Purine metabolism; Pyrimidine metabolism; Alanine, aspartate and glutamate metabolism; Glycine, serine and threonine metabolism; Monobactam biosynthesis; Cysteine and methionine metabolism; Valine, leucine and isoleucine degradation; Valine, leucine and isoleucine biosynthesis; Lysine biosynthesis; Lysine degradation; Penicillin and cephalosporin biosynthesis; Arginine and proline metabolism; Carbapenem biosynthesis; Histidine metabolism; Tyrosine metabolism; Phenylalanine metabolism; Chlorocyclohexane and chlorobenzene degradation; Benzoate degradation; Tryptophan metabolism; Phenylalanine, tyrosine and tryptophan biosynthesis; Novobiocin biosynthesis; Phenazine biosynthesis; beta-Alanine metabolism; Taurine and hypotaurine metabolism; Phosphonate and phosphinate metabolism; Selenocompound metabolism; Cyanoamino acid metabolism; D-Amino acid metabolism; Glutathione metabolism; Starch and sucrose metabolism; Amino sugar and nucleotide sugar metabolism; Streptomycin biosynthesis; Polyketide sugar unit biosynthesis; Acarbose and validamycin biosynthesis; Lipopolysaccharide biosynthesis; O-Antigen nucleotide sugar biosynthesis; Exopolysaccharide biosynthesis; Peptidoglycan biosynthesis; Teichoic acid biosynthesis; Glycerolipid metabolism; Inositol phosphate metabolism; Glycerophospholipid metabolism; Sphingolipid metabolism; Pyruvate metabolism; Dioxin degradation; Xylene degradation; Polycyclic aromatic hydrocarbon degradation; Chloroalkane and chloroalkene degradation; Naphthalene degradation; Aminobenzoate degradation; Glyoxylate and dicarboxylate metabolism; Nitrotoluene degradation; Propanoate metabolism; Styrene degradation; Butanoate metabolism; C5-Branched dibasic acid metabolism; One carbon pool by folate; Methane metabolism; Carbon fixation by Calvin cycle; Other carbon fixation pathways; Thiamine metabolism; Riboflavin metabolism; Vitamin B6 metabolism; Nicotinate and nicotinamide metabolism; Pantothenate and CoA biosynthesis; Biotin metabolism; Lipoic acid metabolism; Folate biosynthesis; Atrazine degradation; Porphyrin metabolism; Terpenoid backbone biosynthesis; Limonene degradation; Carotenoid biosynthesis; Pinene, camphor and geraniol degradation; Nitrogen metabolism; Sulfur metabolism; Caprolactam degradation; Biosynthesis of various plant secondary metabolites; Biosynthesis of unsaturated fatty acids
